Fatty acid oxidation in Enterococcus faecalis T13
Subsystem of AGORA2 Enterococcus faecalis T13, a genome-scale metabolic model of Enterococcus faecalis T13, version 2.01. It holds 3 reactions and 5 genes.

reaction | equation | compartment | EC | gene rule | PMID
ACCOAC: Acetyl Coenzyme A Carboxylase | Acetyl-CoA + ATP + Bicarbonate -> ADP + H+ + Malonyl-CoA + phosphate | cytosol | 6.4.1.2 | UMI_RS03245 | -
MCOATA: Malonyl Coenzyme A-Acp Transacylase | acyl carrier protein + Malonyl-CoA <-> CoA + Malonyl-[acyl-carrier protein] | cytosol | 2.3.1.85 | UMI_RS14700 | -
ACOATA: Acetyl Coenzyme A Acp Transacylase | acyl carrier protein + Acetyl-CoA <-> Acetyl-ACP + CoA | cytosol | 2.3.1.38 | UMI_RS14715 and (UMI_RS04585 or UMI_RS14690) | -

Genes: UMI_RS03245, UMI_RS14715, UMI_RS04585, UMI_RS14690, UMI_RS14700